Sulfur cycle - Streptococcus suis D9 (serotype 7)
KEGG pathway ssq01320
Organism: Streptococcus suis D9 (serotype 7) (Prokaryotes > Bacteria > Bacilli > Streptococcus)
Genes are placed on KEGG's reference pathway by orthology. The organism may not use every step.
Class: Pathway map

Sulfur is one of the six most common chemical elements CHNOPS that constitute living organisms. This map shows a biogeochemical cycle of sulfur compounds and how different microorganisms are responsible for chemical transformations under different environments including atmospheric, hydrospheric and lithospheric environments. Details of chemical reactions and responsible enzymes are shown in map00920 for Sulfur metabolism. Here chemical transformations are represented by KEGG modules, including sulfur reduction from elemental sulfur to hydrogen sulfide by sulfur-reducing bacteria and archaea, sulfide oxidation from hydrogen sulfide to elemental sulfur by sulfur-oxidizing phototrophs, sulfur oxidataion from thiosulfate to sulfate by sulfur-oxidizing chemotrophs, dissimilatory sulfate reduction by sulfate-reducing bacteria and archaea, and assimilatory sulfate reduction by both prokaryotes and eukaryotes excluding animals.

Reactions:
Hydrogen sulfide => L-Cysteine. O-Acetyl-L-serine + Hydrogen sulfide <=> L-Cysteine + Acetate (R00897, EC 2.5.1.47). Catalysed by cysteine synthase: cysM (SSUD9_0454).

Modules complete in this genome:
Cysteine biosynthesis, serine => cysteine (M00021)
